ecModel (SysBioChalmers/EnzymeConstrained_humanModels): Estrogen metabolism (part 1 of 8)
Organism: Homo sapiens
1533 reactions and 81 genes.

1. (arm)
   2 H+ + O2 + testosterone -> pmet_HMR_2029  (cytosol)
   Genes: CYP3A43 or CYP2D6 or CYP3A5 or CYP2C18 or CYP2E1 or CYP2J2 or CYP19A1 or CYP1B1 or CYP2C9 or CYP2C8 or CYP1A1 or CYP1A2 or CYP4B1 or CYP2U1 or CYP3A4 or CYP3A7 or CYP2C19 or CYP2S1 or CYP4F11 or CYP4Z1 or CYP4F12 or CYP4X1 or CYP4F8 or CYP2B6 or CYP2F1 or CYP2A13 or CYP2A7 or CYP2A6 or ENSG00000272532 or ENSG00000275211 or ENSG00000280905 or CYP3A7-CYP3A51P or ENSG00000282966 or ENSG00000283284

2. (No1)
   2.2694e-06 prot_Q9HB55 [extracellular] + pmet_HMR_2029 [cytosol] -> 19-hydroxytestosterone [cytosol] + H2O [cytosol]
   Genes: CYP3A43

3. (arm)
   19-hydroxytestosterone + 2 H+ + O2 -> pmet_HMR_2030  (cytosol)
   Genes: CYP3A43 or CYP2D6 or CYP3A5 or CYP2C18 or CYP2E1 or CYP2J2 or CYP19A1 or CYP1B1 or CYP2C9 or CYP2C8 or CYP1A1 or CYP1A2 or CYP4B1 or CYP2U1 or CYP3A4 or CYP3A7 or CYP2C19 or CYP2S1 or CYP4F11 or CYP4Z1 or CYP4F12 or CYP4X1 or CYP4F8 or CYP2B6 or CYP2F1 or CYP2A13 or CYP2A7 or CYP2A6 or ENSG00000272532 or ENSG00000275211 or ENSG00000280905 or CYP3A7-CYP3A51P or ENSG00000282966 or ENSG00000283284

4. (No1)
   2.2694e-06 prot_Q9HB55 [extracellular] + pmet_HMR_2030 [cytosol] -> 19-oxo-testosterone [cytosol] + 2 H2O [cytosol]
   Genes: CYP3A43

5. (arm)
   19-oxo-testosterone + 2 H+ + O2 -> pmet_HMR_2031  (cytosol)
   Genes: CYP3A43 or CYP2D6 or CYP3A5 or CYP2C18 or CYP2E1 or CYP2J2 or CYP19A1 or CYP1B1 or CYP2C9 or CYP2C8 or CYP1A1 or CYP1A2 or CYP4B1 or CYP2U1 or CYP3A4 or CYP3A7 or CYP2C19 or CYP2S1 or CYP4F11 or CYP4Z1 or CYP4F12 or CYP4X1 or CYP4F8 or CYP2B6 or CYP2F1 or CYP2A13 or CYP2A7 or CYP2A6 or ENSG00000272532 or ENSG00000275211 or ENSG00000280905 or CYP3A7-CYP3A51P or ENSG00000282966 or ENSG00000283284

6. (No1)
   2.2694e-06 prot_Q9HB55 [extracellular] + pmet_HMR_2031 [cytosol] -> estradiol-17beta [cytosol] + formate [cytosol] + H2O [cytosol]
   Genes: CYP3A43

7. (arm)
   estradiol-17beta + H+ + NADPH + O2 -> pmet_HMR_2042  (cytosol)
   Genes: CYP3A43 or CYP2D6 or CYP3A5 or CYP2C18 or CYP2E1 or CYP2J2 or CYP19A1 or CYP1B1 or CYP2C9 or CYP2C8 or CYP1A1 or CYP1A2 or CYP4B1 or CYP2U1 or CYP3A4 or CYP3A7 or CYP2C19 or CYP2S1 or CYP4F11 or CYP4Z1 or CYP4F12 or CYP4X1 or CYP4F8 or CYP2B6 or CYP2F1 or CYP2A13 or CYP2A7 or CYP2A6

8. (No1)
   2.1786e-05 prot_Q9HB55 [extracellular] + pmet_HMR_2042 [cytosol] -> 2-hydroxyestradiol-17beta [cytosol] + H2O [cytosol] + NADP+ [cytosol]
   Genes: CYP3A43

9. (arm)
   2-hydroxyestradiol-17beta + SAM -> pmet_HMR_2045  (cytosol)
   Genes: COMT or LRRC51 or TOMT

10. (No1)
   0.00028058 prot_P21964 [extracellular] + pmet_HMR_2045 [cytosol] -> 2-methoxyestradiol-17beta [cytosol] + H+ [cytosol] + SAH [cytosol]
   Genes: COMT

11. (reversible) (arm)
   2-methoxyestradiol-17beta + H+ + SAH -> pmet_HMR_2045_REV  (cytosol)
   Genes: COMT or LRRC51 or TOMT

12. (reversible) (No1)
   0.00028058 prot_P21964 [extracellular] + pmet_HMR_2045_REV [cytosol] -> 2-hydroxyestradiol-17beta [cytosol] + SAM [cytosol]
   Genes: COMT

13. (reversible) (arm)
   2-hydroxyestradiol-17beta + SAM -> pmet_HMR_2044_REV  (cytosol)
   Genes: COMT or LRRC51 or TOMT

14. (reversible) (No1)
   0.00028058 prot_P21964 [extracellular] + pmet_HMR_2044_REV [cytosol] -> 2-hydroxy-3-methoxy-17beta-estradiol [cytosol] + H+ [cytosol] + SAH [cytosol]
   Genes: COMT

15. (arm)
   2-hydroxy-3-methoxy-17beta-estradiol + H+ + SAH -> pmet_HMR_2044  (cytosol)
   Genes: COMT or LRRC51 or TOMT

16. (No1)
   0.00028058 prot_P21964 [extracellular] + pmet_HMR_2044 [cytosol] -> 2-hydroxyestradiol-17beta [cytosol] + SAM [cytosol]
   Genes: COMT

17. (reversible) (arm)
   2-hydroxyestradiol-17beta + H2O2 -> pmet_HMR_2099_REV  (cytosol)
   Genes: MPO or TPO or PRDX6 or EPX or LPO or ENSG00000277603

18. (reversible) (No1)
   8.6806e-07 prot_P05164 [extracellular] + pmet_HMR_2099_REV [cytosol] -> 17beta-estradiol-2,3-semiquinone [cytosol] + 2 H+ [cytosol] + H2O [cytosol]
   Genes: MPO

19. HMR_2102
   17beta-estradiol-2,3-semiquinone + O2 -> 17beta-estradiol-2,3-quinone + O2-  (cytosol)

20. (arm)
   17beta-estradiol-2,3-quinone + GSH -> pmet_HMR_2106  (cytosol)
   Genes: MGST1 or GSTO2 or GSTP1 or MGST2 or GSTT2 or GSTZ1 or GSTT2B or GSTM1 or GSTM5 or GSTM3 or MGST3 or GSTO1 or HPGDS or GSTM4 or GSTA4 or GSTA3 or GSTA5 or GSTK1 or GSTM2 or GSTA1 or GSTA2 or GSTT1

21. (No1)
   2.0276e-07 prot_P10620 [extracellular] + pmet_HMR_2106 [cytosol] -> 2-hydroxy-17beta-estradiol-4-S-glutathione [cytosol]
   Genes: MGST1

22. (reversible) (arm)
   2-hydroxy-17beta-estradiol-4-S-glutathione -> pmet_HMR_2106_REV  (cytosol)
   Genes: MGST1 or GSTO2 or GSTP1 or MGST2 or GSTT2 or GSTZ1 or GSTT2B or GSTM1 or GSTM5 or GSTM3 or MGST3 or GSTO1 or HPGDS or GSTM4 or GSTA4 or GSTA3 or GSTA5 or GSTK1 or GSTM2 or GSTA1 or GSTA2 or GSTT1

23. (reversible) (No1)
   2.8935e-08 prot_P10620 [extracellular] + pmet_HMR_2106_REV [cytosol] -> 17beta-estradiol-2,3-quinone [cytosol] + GSH [cytosol]
   Genes: MGST1

24. (arm)
   17beta-estradiol-2,3-quinone + GSH -> pmet_HMR_2110  (cytosol)
   Genes: MGST1 or GSTO2 or GSTP1 or MGST2 or GSTT2 or GSTZ1 or GSTT2B or GSTM1 or GSTM5 or GSTM3 or MGST3 or GSTO1 or HPGDS or GSTM4 or GSTA4 or GSTA3 or GSTA5 or GSTK1 or GSTM2 or GSTA1 or GSTA2 or GSTT1

25. (No1)
   2.0276e-07 prot_P10620 [extracellular] + pmet_HMR_2110 [cytosol] -> 2-hydroxy-17beta-estradiol-1-S-glutathione [cytosol]
   Genes: MGST1

26. (reversible) (arm)
   2-hydroxy-17beta-estradiol-1-S-glutathione -> pmet_HMR_2110_REV  (cytosol)
   Genes: MGST1 or GSTO2 or GSTP1 or MGST2 or GSTT2 or GSTZ1 or GSTT2B or GSTM1 or GSTM5 or GSTM3 or MGST3 or GSTO1 or HPGDS or GSTM4 or GSTA4 or GSTA3 or GSTA5 or GSTK1 or GSTM2 or GSTA1 or GSTA2 or GSTT1

27. (reversible) (No1)
   2.8935e-08 prot_P10620 [extracellular] + pmet_HMR_2110_REV [cytosol] -> 17beta-estradiol-2,3-quinone [cytosol] + GSH [cytosol]
   Genes: MGST1

28. (arm)
   17beta-estradiol-3,4-quinone + GSH -> pmet_HMR_2095  (cytosol)
   Genes: MGST1 or GSTO2 or GSTP1 or MGST2 or GSTT2 or GSTZ1 or GSTT2B or GSTM1 or GSTM5 or GSTM3 or MGST3 or GSTO1 or HPGDS or GSTM4 or GSTA4 or GSTA3 or GSTA5 or GSTK1 or GSTM2 or GSTA1 or GSTA2 or GSTT1

29. (No1)
   2.0276e-07 prot_P10620 [extracellular] + pmet_HMR_2095 [cytosol] -> 4-hydroxy-17beta-estradiol-2-S-glutathione [cytosol]
   Genes: MGST1

30. (reversible) (arm)
   4-hydroxy-17beta-estradiol-2-S-glutathione -> pmet_HMR_2095_REV  (cytosol)
   Genes: MGST1 or GSTO2 or GSTP1 or MGST2 or GSTT2 or GSTZ1 or GSTT2B or GSTM1 or GSTM5 or GSTM3 or MGST3 or GSTO1 or HPGDS or GSTM4 or GSTA4 or GSTA3 or GSTA5 or GSTK1 or GSTM2 or GSTA1 or GSTA2 or GSTT1

31. (reversible) (No1)
   2.8935e-08 prot_P10620 [extracellular] + pmet_HMR_2095_REV [cytosol] -> 17beta-estradiol-3,4-quinone [cytosol] + GSH [cytosol]
   Genes: MGST1

32. (reversible) (arm)
   estrone-2,3-quinone + GSH -> pmet_HMR_2068_REV  (cytosol)
   Genes: MGST1 or GSTO2 or GSTP1 or MGST2 or GSTT2 or GSTZ1 or GSTT2B or GSTM1 or GSTM5 or GSTM3 or MGST3 or GSTO1 or HPGDS or GSTM4 or GSTA4 or GSTA3 or GSTA5 or GSTK1 or GSTM2 or GSTA1 or GSTA2 or GSTT1

33. (reversible) (No1)
   2.0276e-07 prot_P10620 [extracellular] + pmet_HMR_2068_REV [cytosol] -> 2-hydroxyestrone-1-S-glutathione [cytosol]
   Genes: MGST1

34. (arm)
   2-hydroxyestrone-1-S-glutathione -> pmet_HMR_2068  (cytosol)
   Genes: MGST1 or GSTO2 or GSTP1 or MGST2 or GSTT2 or GSTZ1 or GSTT2B or GSTM1 or GSTM5 or GSTM3 or MGST3 or GSTO1 or HPGDS or GSTM4 or GSTA4 or GSTA3 or GSTA5 or GSTK1 or GSTM2 or GSTA1 or GSTA2 or GSTT1

35. (No1)
   2.8935e-08 prot_P10620 [extracellular] + pmet_HMR_2068 [cytosol] -> estrone-2,3-quinone [cytosol] + GSH [cytosol]
   Genes: MGST1

36. (reversible) (arm)
   estrone-2,3-quinone + GSH -> pmet_HMR_2072_REV  (cytosol)
   Genes: MGST1 or GSTO2 or GSTP1 or MGST2 or GSTT2 or GSTZ1 or GSTT2B or GSTM1 or GSTM5 or GSTM3 or MGST3 or GSTO1 or HPGDS or GSTM4 or GSTA4 or GSTA3 or GSTA5 or GSTK1 or GSTM2 or GSTA1 or GSTA2 or GSTT1

37. (reversible) (No1)
   2.0276e-07 prot_P10620 [extracellular] + pmet_HMR_2072_REV [cytosol] -> 2-hydroxyestrone-4-S-glutathione [cytosol]
   Genes: MGST1

38. (arm)
   2-hydroxyestrone-4-S-glutathione -> pmet_HMR_2072  (cytosol)
   Genes: MGST1 or GSTO2 or GSTP1 or MGST2 or GSTT2 or GSTZ1 or GSTT2B or GSTM1 or GSTM5 or GSTM3 or MGST3 or GSTO1 or HPGDS or GSTM4 or GSTA4 or GSTA3 or GSTA5 or GSTK1 or GSTM2 or GSTA1 or GSTA2 or GSTT1

39. (No1)
   2.8935e-08 prot_P10620 [extracellular] + pmet_HMR_2072 [cytosol] -> estrone-2,3-quinone [cytosol] + GSH [cytosol]
   Genes: MGST1

40. (reversible) (arm)
   estrone-3,4-quinone + GSH -> pmet_HMR_2083_REV  (cytosol)
   Genes: MGST1 or GSTO2 or GSTP1 or MGST2 or GSTT2 or GSTZ1 or GSTT2B or GSTM1 or GSTM5 or GSTM3 or MGST3 or GSTO1 or HPGDS or GSTM4 or GSTA4 or GSTA3 or GSTA5 or GSTK1 or GSTM2 or GSTA1 or GSTA2 or GSTT1

41. (reversible) (No1)
   2.0276e-07 prot_P10620 [extracellular] + pmet_HMR_2083_REV [cytosol] -> 4-hydroxyestrone-2-S-glutathione [cytosol]
   Genes: MGST1

42. (arm)
   4-hydroxyestrone-2-S-glutathione -> pmet_HMR_2083  (cytosol)
   Genes: MGST1 or GSTO2 or GSTP1 or MGST2 or GSTT2 or GSTZ1 or GSTT2B or GSTM1 or GSTM5 or GSTM3 or MGST3 or GSTO1 or HPGDS or GSTM4 or GSTA4 or GSTA3 or GSTA5 or GSTK1 or GSTM2 or GSTA1 or GSTA2 or GSTT1

43. (No1)
   2.8935e-08 prot_P10620 [extracellular] + pmet_HMR_2083 [cytosol] -> estrone-3,4-quinone [cytosol] + GSH [cytosol]
   Genes: MGST1

44. (No2)
   2.8935e-08 prot_Q9H4Y5 [extracellular] + pmet_HMR_2083 [cytosol] -> estrone-3,4-quinone [cytosol] + GSH [cytosol]
   Genes: GSTO2

45. (No3)
   2.8935e-08 prot_P09211 [extracellular] + pmet_HMR_2083 [cytosol] -> estrone-3,4-quinone [cytosol] + GSH [cytosol]
   Genes: GSTP1

46. (No4)
   2.8935e-08 prot_Q99735 [extracellular] + pmet_HMR_2083 [cytosol] -> estrone-3,4-quinone [cytosol] + GSH [cytosol]
   Genes: MGST2

47. (No5)
   2.8935e-08 prot_O43708 [extracellular] + pmet_HMR_2083 [cytosol] -> estrone-3,4-quinone [cytosol] + GSH [cytosol]
   Genes: GSTZ1

48. (No6)
   2.8935e-08 prot_P0CG30 [extracellular] + pmet_HMR_2083 [cytosol] -> estrone-3,4-quinone [cytosol] + GSH [cytosol]
   Genes: GSTT2B

49. (No7)
   2.8935e-08 prot_P09488 [extracellular] + pmet_HMR_2083 [cytosol] -> estrone-3,4-quinone [cytosol] + GSH [cytosol]
   Genes: GSTM1

50. (No8)
   2.8935e-08 prot_P46439 [extracellular] + pmet_HMR_2083 [cytosol] -> estrone-3,4-quinone [cytosol] + GSH [cytosol]
   Genes: GSTM5

51. (No9)
   2.8935e-08 prot_P21266 [extracellular] + pmet_HMR_2083 [cytosol] -> estrone-3,4-quinone [cytosol] + GSH [cytosol]
   Genes: GSTM3

52. (No10)
   2.8935e-08 prot_O14880 [extracellular] + pmet_HMR_2083 [cytosol] -> estrone-3,4-quinone [cytosol] + GSH [cytosol]
   Genes: MGST3

53. (No11)
   2.8935e-08 prot_P78417 [extracellular] + pmet_HMR_2083 [cytosol] -> estrone-3,4-quinone [cytosol] + GSH [cytosol]
   Genes: GSTO1

54. (No12)
   2.8935e-08 prot_O60760 [extracellular] + pmet_HMR_2083 [cytosol] -> estrone-3,4-quinone [cytosol] + GSH [cytosol]
   Genes: HPGDS

55. (No13)
   2.8935e-08 prot_Q03013 [extracellular] + pmet_HMR_2083 [cytosol] -> estrone-3,4-quinone [cytosol] + GSH [cytosol]
   Genes: GSTM4

56. (No14)
   2.8935e-08 prot_O15217 [extracellular] + pmet_HMR_2083 [cytosol] -> estrone-3,4-quinone [cytosol] + GSH [cytosol]
   Genes: GSTA4

57. (No15)
   2.8935e-08 prot_Q16772 [extracellular] + pmet_HMR_2083 [cytosol] -> estrone-3,4-quinone [cytosol] + GSH [cytosol]
   Genes: GSTA3

58. (No16)
   2.8935e-08 prot_Q7RTV2 [extracellular] + pmet_HMR_2083 [cytosol] -> estrone-3,4-quinone [cytosol] + GSH [cytosol]
   Genes: GSTA5

59. (No17)
   2.8935e-08 prot_Q9Y2Q3 [extracellular] + pmet_HMR_2083 [cytosol] -> estrone-3,4-quinone [cytosol] + GSH [cytosol]
   Genes: GSTK1

60. (No18)
   2.8935e-08 prot_P28161 [extracellular] + pmet_HMR_2083 [cytosol] -> estrone-3,4-quinone [cytosol] + GSH [cytosol]
   Genes: GSTM2

61. (No19)
   2.8935e-08 prot_P08263 [extracellular] + pmet_HMR_2083 [cytosol] -> estrone-3,4-quinone [cytosol] + GSH [cytosol]
   Genes: GSTA1

62. (No20)
   2.8935e-08 prot_P09210 [extracellular] + pmet_HMR_2083 [cytosol] -> estrone-3,4-quinone [cytosol] + GSH [cytosol]
   Genes: GSTA2

63. (No21)
   2.8935e-08 prot_P30711 [extracellular] + pmet_HMR_2083 [cytosol] -> estrone-3,4-quinone [cytosol] + GSH [cytosol]
   Genes: GSTT1

64. (reversible) (No2)
   2.0276e-07 prot_Q9H4Y5 [extracellular] + pmet_HMR_2083_REV [cytosol] -> 4-hydroxyestrone-2-S-glutathione [cytosol]
   Genes: GSTO2

65. (reversible) (No3)
   2.0276e-07 prot_P09211 [extracellular] + pmet_HMR_2083_REV [cytosol] -> 4-hydroxyestrone-2-S-glutathione [cytosol]
   Genes: GSTP1

66. (reversible) (No4)
   2.0276e-07 prot_Q99735 [extracellular] + pmet_HMR_2083_REV [cytosol] -> 4-hydroxyestrone-2-S-glutathione [cytosol]
   Genes: MGST2

67. (reversible) (No5)
   2.0276e-07 prot_O43708 [extracellular] + pmet_HMR_2083_REV [cytosol] -> 4-hydroxyestrone-2-S-glutathione [cytosol]
   Genes: GSTZ1

68. (reversible) (No6)
   2.0276e-07 prot_P0CG30 [extracellular] + pmet_HMR_2083_REV [cytosol] -> 4-hydroxyestrone-2-S-glutathione [cytosol]
   Genes: GSTT2B

69. (reversible) (No7)
   2.0276e-07 prot_P09488 [extracellular] + pmet_HMR_2083_REV [cytosol] -> 4-hydroxyestrone-2-S-glutathione [cytosol]
   Genes: GSTM1

70. (reversible) (No8)
   2.0276e-07 prot_P46439 [extracellular] + pmet_HMR_2083_REV [cytosol] -> 4-hydroxyestrone-2-S-glutathione [cytosol]
   Genes: GSTM5

71. (reversible) (No9)
   2.0276e-07 prot_P21266 [extracellular] + pmet_HMR_2083_REV [cytosol] -> 4-hydroxyestrone-2-S-glutathione [cytosol]
   Genes: GSTM3

72. (reversible) (No10)
   2.0276e-07 prot_O14880 [extracellular] + pmet_HMR_2083_REV [cytosol] -> 4-hydroxyestrone-2-S-glutathione [cytosol]
   Genes: MGST3

73. (reversible) (No11)
   2.0276e-07 prot_P78417 [extracellular] + pmet_HMR_2083_REV [cytosol] -> 4-hydroxyestrone-2-S-glutathione [cytosol]
   Genes: GSTO1

74. (reversible) (No12)
   2.0276e-07 prot_O60760 [extracellular] + pmet_HMR_2083_REV [cytosol] -> 4-hydroxyestrone-2-S-glutathione [cytosol]
   Genes: HPGDS

75. (reversible) (No13)
   2.0276e-07 prot_Q03013 [extracellular] + pmet_HMR_2083_REV [cytosol] -> 4-hydroxyestrone-2-S-glutathione [cytosol]
   Genes: GSTM4

76. (reversible) (No14)
   2.0276e-07 prot_O15217 [extracellular] + pmet_HMR_2083_REV [cytosol] -> 4-hydroxyestrone-2-S-glutathione [cytosol]
   Genes: GSTA4

77. (reversible) (No15)
   2.0276e-07 prot_Q16772 [extracellular] + pmet_HMR_2083_REV [cytosol] -> 4-hydroxyestrone-2-S-glutathione [cytosol]
   Genes: GSTA3

78. (reversible) (No16)
   2.0276e-07 prot_Q7RTV2 [extracellular] + pmet_HMR_2083_REV [cytosol] -> 4-hydroxyestrone-2-S-glutathione [cytosol]
   Genes: GSTA5

79. (reversible) (No17)
   2.0276e-07 prot_Q9Y2Q3 [extracellular] + pmet_HMR_2083_REV [cytosol] -> 4-hydroxyestrone-2-S-glutathione [cytosol]
   Genes: GSTK1

80. (reversible) (No18)
   2.0276e-07 prot_P28161 [extracellular] + pmet_HMR_2083_REV [cytosol] -> 4-hydroxyestrone-2-S-glutathione [cytosol]
   Genes: GSTM2

81. (reversible) (No19)
   2.0276e-07 prot_P08263 [extracellular] + pmet_HMR_2083_REV [cytosol] -> 4-hydroxyestrone-2-S-glutathione [cytosol]
   Genes: GSTA1

82. (reversible) (No20)
   2.0276e-07 prot_P09210 [extracellular] + pmet_HMR_2083_REV [cytosol] -> 4-hydroxyestrone-2-S-glutathione [cytosol]
   Genes: GSTA2

83. (reversible) (No21)
   2.0276e-07 prot_P30711 [extracellular] + pmet_HMR_2083_REV [cytosol] -> 4-hydroxyestrone-2-S-glutathione [cytosol]
   Genes: GSTT1

84. (No2)
   2.8935e-08 prot_Q9H4Y5 [extracellular] + pmet_HMR_2072 [cytosol] -> estrone-2,3-quinone [cytosol] + GSH [cytosol]
   Genes: GSTO2

85. (No3)
   2.8935e-08 prot_P09211 [extracellular] + pmet_HMR_2072 [cytosol] -> estrone-2,3-quinone [cytosol] + GSH [cytosol]
   Genes: GSTP1

86. (No4)
   2.8935e-08 prot_Q99735 [extracellular] + pmet_HMR_2072 [cytosol] -> estrone-2,3-quinone [cytosol] + GSH [cytosol]
   Genes: MGST2

87. (No5)
   2.8935e-08 prot_O43708 [extracellular] + pmet_HMR_2072 [cytosol] -> estrone-2,3-quinone [cytosol] + GSH [cytosol]
   Genes: GSTZ1

88. (No6)
   2.8935e-08 prot_P0CG30 [extracellular] + pmet_HMR_2072 [cytosol] -> estrone-2,3-quinone [cytosol] + GSH [cytosol]
   Genes: GSTT2B

89. (No7)
   2.8935e-08 prot_P09488 [extracellular] + pmet_HMR_2072 [cytosol] -> estrone-2,3-quinone [cytosol] + GSH [cytosol]
   Genes: GSTM1

90. (No8)
   2.8935e-08 prot_P46439 [extracellular] + pmet_HMR_2072 [cytosol] -> estrone-2,3-quinone [cytosol] + GSH [cytosol]
   Genes: GSTM5

91. (No9)
   2.8935e-08 prot_P21266 [extracellular] + pmet_HMR_2072 [cytosol] -> estrone-2,3-quinone [cytosol] + GSH [cytosol]
   Genes: GSTM3

92. (No10)
   2.8935e-08 prot_O14880 [extracellular] + pmet_HMR_2072 [cytosol] -> estrone-2,3-quinone [cytosol] + GSH [cytosol]
   Genes: MGST3

93. (No11)
   2.8935e-08 prot_P78417 [extracellular] + pmet_HMR_2072 [cytosol] -> estrone-2,3-quinone [cytosol] + GSH [cytosol]
   Genes: GSTO1

94. (No12)
   2.8935e-08 prot_O60760 [extracellular] + pmet_HMR_2072 [cytosol] -> estrone-2,3-quinone [cytosol] + GSH [cytosol]
   Genes: HPGDS

95. (No13)
   2.8935e-08 prot_Q03013 [extracellular] + pmet_HMR_2072 [cytosol] -> estrone-2,3-quinone [cytosol] + GSH [cytosol]
   Genes: GSTM4

96. (No14)
   2.8935e-08 prot_O15217 [extracellular] + pmet_HMR_2072 [cytosol] -> estrone-2,3-quinone [cytosol] + GSH [cytosol]
   Genes: GSTA4

97. (No15)
   2.8935e-08 prot_Q16772 [extracellular] + pmet_HMR_2072 [cytosol] -> estrone-2,3-quinone [cytosol] + GSH [cytosol]
   Genes: GSTA3

98. (No16)
   2.8935e-08 prot_Q7RTV2 [extracellular] + pmet_HMR_2072 [cytosol] -> estrone-2,3-quinone [cytosol] + GSH [cytosol]
   Genes: GSTA5

99. (No17)
   2.8935e-08 prot_Q9Y2Q3 [extracellular] + pmet_HMR_2072 [cytosol] -> estrone-2,3-quinone [cytosol] + GSH [cytosol]
   Genes: GSTK1

100. (No18)
   2.8935e-08 prot_P28161 [extracellular] + pmet_HMR_2072 [cytosol] -> estrone-2,3-quinone [cytosol] + GSH [cytosol]
   Genes: GSTM2

101. (No19)
   2.8935e-08 prot_P08263 [extracellular] + pmet_HMR_2072 [cytosol] -> estrone-2,3-quinone [cytosol] + GSH [cytosol]
   Genes: GSTA1

102. (No20)
   2.8935e-08 prot_P09210 [extracellular] + pmet_HMR_2072 [cytosol] -> estrone-2,3-quinone [cytosol] + GSH [cytosol]
   Genes: GSTA2

103. (No21)
   2.8935e-08 prot_P30711 [extracellular] + pmet_HMR_2072 [cytosol] -> estrone-2,3-quinone [cytosol] + GSH [cytosol]
   Genes: GSTT1

104. (reversible) (No2)
   2.0276e-07 prot_Q9H4Y5 [extracellular] + pmet_HMR_2072_REV [cytosol] -> 2-hydroxyestrone-4-S-glutathione [cytosol]
   Genes: GSTO2

105. (reversible) (No3)
   2.0276e-07 prot_P09211 [extracellular] + pmet_HMR_2072_REV [cytosol] -> 2-hydroxyestrone-4-S-glutathione [cytosol]
   Genes: GSTP1

106. (reversible) (No4)
   2.0276e-07 prot_Q99735 [extracellular] + pmet_HMR_2072_REV [cytosol] -> 2-hydroxyestrone-4-S-glutathione [cytosol]
   Genes: MGST2

107. (reversible) (No5)
   2.0276e-07 prot_O43708 [extracellular] + pmet_HMR_2072_REV [cytosol] -> 2-hydroxyestrone-4-S-glutathione [cytosol]
   Genes: GSTZ1

108. (reversible) (No6)
   2.0276e-07 prot_P0CG30 [extracellular] + pmet_HMR_2072_REV [cytosol] -> 2-hydroxyestrone-4-S-glutathione [cytosol]
   Genes: GSTT2B

109. (reversible) (No7)
   2.0276e-07 prot_P09488 [extracellular] + pmet_HMR_2072_REV [cytosol] -> 2-hydroxyestrone-4-S-glutathione [cytosol]
   Genes: GSTM1

110. (reversible) (No8)
   2.0276e-07 prot_P46439 [extracellular] + pmet_HMR_2072_REV [cytosol] -> 2-hydroxyestrone-4-S-glutathione [cytosol]
   Genes: GSTM5

111. (reversible) (No9)
   2.0276e-07 prot_P21266 [extracellular] + pmet_HMR_2072_REV [cytosol] -> 2-hydroxyestrone-4-S-glutathione [cytosol]
   Genes: GSTM3

112. (reversible) (No10)
   2.0276e-07 prot_O14880 [extracellular] + pmet_HMR_2072_REV [cytosol] -> 2-hydroxyestrone-4-S-glutathione [cytosol]
   Genes: MGST3

113. (reversible) (No11)
   2.0276e-07 prot_P78417 [extracellular] + pmet_HMR_2072_REV [cytosol] -> 2-hydroxyestrone-4-S-glutathione [cytosol]
   Genes: GSTO1

114. (reversible) (No12)
   2.0276e-07 prot_O60760 [extracellular] + pmet_HMR_2072_REV [cytosol] -> 2-hydroxyestrone-4-S-glutathione [cytosol]
   Genes: HPGDS

115. (reversible) (No13)
   2.0276e-07 prot_Q03013 [extracellular] + pmet_HMR_2072_REV [cytosol] -> 2-hydroxyestrone-4-S-glutathione [cytosol]
   Genes: GSTM4

116. (reversible) (No14)
   2.0276e-07 prot_O15217 [extracellular] + pmet_HMR_2072_REV [cytosol] -> 2-hydroxyestrone-4-S-glutathione [cytosol]
   Genes: GSTA4

117. (reversible) (No15)
   2.0276e-07 prot_Q16772 [extracellular] + pmet_HMR_2072_REV [cytosol] -> 2-hydroxyestrone-4-S-glutathione [cytosol]
   Genes: GSTA3

118. (reversible) (No16)
   2.0276e-07 prot_Q7RTV2 [extracellular] + pmet_HMR_2072_REV [cytosol] -> 2-hydroxyestrone-4-S-glutathione [cytosol]
   Genes: GSTA5

119. (reversible) (No17)
   2.0276e-07 prot_Q9Y2Q3 [extracellular] + pmet_HMR_2072_REV [cytosol] -> 2-hydroxyestrone-4-S-glutathione [cytosol]
   Genes: GSTK1

120. (reversible) (No18)
   2.0276e-07 prot_P28161 [extracellular] + pmet_HMR_2072_REV [cytosol] -> 2-hydroxyestrone-4-S-glutathione [cytosol]
   Genes: GSTM2

121. (reversible) (No19)
   2.0276e-07 prot_P08263 [extracellular] + pmet_HMR_2072_REV [cytosol] -> 2-hydroxyestrone-4-S-glutathione [cytosol]
   Genes: GSTA1

122. (reversible) (No20)
   2.0276e-07 prot_P09210 [extracellular] + pmet_HMR_2072_REV [cytosol] -> 2-hydroxyestrone-4-S-glutathione [cytosol]
   Genes: GSTA2

123. (reversible) (No21)
   2.0276e-07 prot_P30711 [extracellular] + pmet_HMR_2072_REV [cytosol] -> 2-hydroxyestrone-4-S-glutathione [cytosol]
   Genes: GSTT1

124. (No2)
   2.8935e-08 prot_Q9H4Y5 [extracellular] + pmet_HMR_2068 [cytosol] -> estrone-2,3-quinone [cytosol] + GSH [cytosol]
   Genes: GSTO2

125. (No3)
   2.8935e-08 prot_P09211 [extracellular] + pmet_HMR_2068 [cytosol] -> estrone-2,3-quinone [cytosol] + GSH [cytosol]
   Genes: GSTP1

126. (No4)
   2.8935e-08 prot_Q99735 [extracellular] + pmet_HMR_2068 [cytosol] -> estrone-2,3-quinone [cytosol] + GSH [cytosol]
   Genes: MGST2

127. (No5)
   2.8935e-08 prot_O43708 [extracellular] + pmet_HMR_2068 [cytosol] -> estrone-2,3-quinone [cytosol] + GSH [cytosol]
   Genes: GSTZ1

128. (No6)
   2.8935e-08 prot_P0CG30 [extracellular] + pmet_HMR_2068 [cytosol] -> estrone-2,3-quinone [cytosol] + GSH [cytosol]
   Genes: GSTT2B

129. (No7)
   2.8935e-08 prot_P09488 [extracellular] + pmet_HMR_2068 [cytosol] -> estrone-2,3-quinone [cytosol] + GSH [cytosol]
   Genes: GSTM1

130. (No8)
   2.8935e-08 prot_P46439 [extracellular] + pmet_HMR_2068 [cytosol] -> estrone-2,3-quinone [cytosol] + GSH [cytosol]
   Genes: GSTM5

131. (No9)
   2.8935e-08 prot_P21266 [extracellular] + pmet_HMR_2068 [cytosol] -> estrone-2,3-quinone [cytosol] + GSH [cytosol]
   Genes: GSTM3

132. (No10)
   2.8935e-08 prot_O14880 [extracellular] + pmet_HMR_2068 [cytosol] -> estrone-2,3-quinone [cytosol] + GSH [cytosol]
   Genes: MGST3

133. (No11)
   2.8935e-08 prot_P78417 [extracellular] + pmet_HMR_2068 [cytosol] -> estrone-2,3-quinone [cytosol] + GSH [cytosol]
   Genes: GSTO1

134. (No12)
   2.8935e-08 prot_O60760 [extracellular] + pmet_HMR_2068 [cytosol] -> estrone-2,3-quinone [cytosol] + GSH [cytosol]
   Genes: HPGDS

135. (No13)
   2.8935e-08 prot_Q03013 [extracellular] + pmet_HMR_2068 [cytosol] -> estrone-2,3-quinone [cytosol] + GSH [cytosol]
   Genes: GSTM4

136. (No14)
   2.8935e-08 prot_O15217 [extracellular] + pmet_HMR_2068 [cytosol] -> estrone-2,3-quinone [cytosol] + GSH [cytosol]
   Genes: GSTA4

137. (No15)
   2.8935e-08 prot_Q16772 [extracellular] + pmet_HMR_2068 [cytosol] -> estrone-2,3-quinone [cytosol] + GSH [cytosol]
   Genes: GSTA3

138. (No16)
   2.8935e-08 prot_Q7RTV2 [extracellular] + pmet_HMR_2068 [cytosol] -> estrone-2,3-quinone [cytosol] + GSH [cytosol]
   Genes: GSTA5

139. (No17)
   2.8935e-08 prot_Q9Y2Q3 [extracellular] + pmet_HMR_2068 [cytosol] -> estrone-2,3-quinone [cytosol] + GSH [cytosol]
   Genes: GSTK1

140. (No18)
   2.8935e-08 prot_P28161 [extracellular] + pmet_HMR_2068 [cytosol] -> estrone-2,3-quinone [cytosol] + GSH [cytosol]
   Genes: GSTM2

141. (No19)
   2.8935e-08 prot_P08263 [extracellular] + pmet_HMR_2068 [cytosol] -> estrone-2,3-quinone [cytosol] + GSH [cytosol]
   Genes: GSTA1

142. (No20)
   2.8935e-08 prot_P09210 [extracellular] + pmet_HMR_2068 [cytosol] -> estrone-2,3-quinone [cytosol] + GSH [cytosol]
   Genes: GSTA2

143. (No21)
   2.8935e-08 prot_P30711 [extracellular] + pmet_HMR_2068 [cytosol] -> estrone-2,3-quinone [cytosol] + GSH [cytosol]
   Genes: GSTT1

144. (reversible) (No2)
   2.0276e-07 prot_Q9H4Y5 [extracellular] + pmet_HMR_2068_REV [cytosol] -> 2-hydroxyestrone-1-S-glutathione [cytosol]
   Genes: GSTO2

145. (reversible) (No3)
   2.0276e-07 prot_P09211 [extracellular] + pmet_HMR_2068_REV [cytosol] -> 2-hydroxyestrone-1-S-glutathione [cytosol]
   Genes: GSTP1

146. (reversible) (No4)
   2.0276e-07 prot_Q99735 [extracellular] + pmet_HMR_2068_REV [cytosol] -> 2-hydroxyestrone-1-S-glutathione [cytosol]
   Genes: MGST2

147. (reversible) (No5)
   2.0276e-07 prot_O43708 [extracellular] + pmet_HMR_2068_REV [cytosol] -> 2-hydroxyestrone-1-S-glutathione [cytosol]
   Genes: GSTZ1

148. (reversible) (No6)
   2.0276e-07 prot_P0CG30 [extracellular] + pmet_HMR_2068_REV [cytosol] -> 2-hydroxyestrone-1-S-glutathione [cytosol]
   Genes: GSTT2B

149. (reversible) (No7)
   2.0276e-07 prot_P09488 [extracellular] + pmet_HMR_2068_REV [cytosol] -> 2-hydroxyestrone-1-S-glutathione [cytosol]
   Genes: GSTM1

150. (reversible) (No8)
   2.0276e-07 prot_P46439 [extracellular] + pmet_HMR_2068_REV [cytosol] -> 2-hydroxyestrone-1-S-glutathione [cytosol]
   Genes: GSTM5

151. (reversible) (No9)
   2.0276e-07 prot_P21266 [extracellular] + pmet_HMR_2068_REV [cytosol] -> 2-hydroxyestrone-1-S-glutathione [cytosol]
   Genes: GSTM3

152. (reversible) (No10)
   2.0276e-07 prot_O14880 [extracellular] + pmet_HMR_2068_REV [cytosol] -> 2-hydroxyestrone-1-S-glutathione [cytosol]
   Genes: MGST3

153. (reversible) (No11)
   2.0276e-07 prot_P78417 [extracellular] + pmet_HMR_2068_REV [cytosol] -> 2-hydroxyestrone-1-S-glutathione [cytosol]
   Genes: GSTO1

154. (reversible) (No12)
   2.0276e-07 prot_O60760 [extracellular] + pmet_HMR_2068_REV [cytosol] -> 2-hydroxyestrone-1-S-glutathione [cytosol]
   Genes: HPGDS

155. (reversible) (No13)
   2.0276e-07 prot_Q03013 [extracellular] + pmet_HMR_2068_REV [cytosol] -> 2-hydroxyestrone-1-S-glutathione [cytosol]
   Genes: GSTM4

156. (reversible) (No14)
   2.0276e-07 prot_O15217 [extracellular] + pmet_HMR_2068_REV [cytosol] -> 2-hydroxyestrone-1-S-glutathione [cytosol]
   Genes: GSTA4

157. (reversible) (No15)
   2.0276e-07 prot_Q16772 [extracellular] + pmet_HMR_2068_REV [cytosol] -> 2-hydroxyestrone-1-S-glutathione [cytosol]
   Genes: GSTA3

158. (reversible) (No16)
   2.0276e-07 prot_Q7RTV2 [extracellular] + pmet_HMR_2068_REV [cytosol] -> 2-hydroxyestrone-1-S-glutathione [cytosol]
   Genes: GSTA5

159. (reversible) (No17)
   2.0276e-07 prot_Q9Y2Q3 [extracellular] + pmet_HMR_2068_REV [cytosol] -> 2-hydroxyestrone-1-S-glutathione [cytosol]
   Genes: GSTK1

160. (reversible) (No18)
   2.0276e-07 prot_P28161 [extracellular] + pmet_HMR_2068_REV [cytosol] -> 2-hydroxyestrone-1-S-glutathione [cytosol]
   Genes: GSTM2

161. (reversible) (No19)
   2.0276e-07 prot_P08263 [extracellular] + pmet_HMR_2068_REV [cytosol] -> 2-hydroxyestrone-1-S-glutathione [cytosol]
   Genes: GSTA1

162. (reversible) (No20)
   2.0276e-07 prot_P09210 [extracellular] + pmet_HMR_2068_REV [cytosol] -> 2-hydroxyestrone-1-S-glutathione [cytosol]
   Genes: GSTA2

163. (reversible) (No21)
   2.0276e-07 prot_P30711 [extracellular] + pmet_HMR_2068_REV [cytosol] -> 2-hydroxyestrone-1-S-glutathione [cytosol]
   Genes: GSTT1

164. (reversible) (No2)
   2.8935e-08 prot_Q9H4Y5 [extracellular] + pmet_HMR_2095_REV [cytosol] -> 17beta-estradiol-3,4-quinone [cytosol] + GSH [cytosol]
   Genes: GSTO2

165. (reversible) (No3)
   2.8935e-08 prot_P09211 [extracellular] + pmet_HMR_2095_REV [cytosol] -> 17beta-estradiol-3,4-quinone [cytosol] + GSH [cytosol]
   Genes: GSTP1

166. (reversible) (No4)
   2.8935e-08 prot_Q99735 [extracellular] + pmet_HMR_2095_REV [cytosol] -> 17beta-estradiol-3,4-quinone [cytosol] + GSH [cytosol]
   Genes: MGST2

167. (reversible) (No5)
   2.8935e-08 prot_O43708 [extracellular] + pmet_HMR_2095_REV [cytosol] -> 17beta-estradiol-3,4-quinone [cytosol] + GSH [cytosol]
   Genes: GSTZ1

168. (reversible) (No6)
   2.8935e-08 prot_P0CG30 [extracellular] + pmet_HMR_2095_REV [cytosol] -> 17beta-estradiol-3,4-quinone [cytosol] + GSH [cytosol]
   Genes: GSTT2B

169. (reversible) (No7)
   2.8935e-08 prot_P09488 [extracellular] + pmet_HMR_2095_REV [cytosol] -> 17beta-estradiol-3,4-quinone [cytosol] + GSH [cytosol]
   Genes: GSTM1

170. (reversible) (No8)
   2.8935e-08 prot_P46439 [extracellular] + pmet_HMR_2095_REV [cytosol] -> 17beta-estradiol-3,4-quinone [cytosol] + GSH [cytosol]
   Genes: GSTM5

171. (reversible) (No9)
   2.8935e-08 prot_P21266 [extracellular] + pmet_HMR_2095_REV [cytosol] -> 17beta-estradiol-3,4-quinone [cytosol] + GSH [cytosol]
   Genes: GSTM3

172. (reversible) (No10)
   2.8935e-08 prot_O14880 [extracellular] + pmet_HMR_2095_REV [cytosol] -> 17beta-estradiol-3,4-quinone [cytosol] + GSH [cytosol]
   Genes: MGST3

173. (reversible) (No11)
   2.8935e-08 prot_P78417 [extracellular] + pmet_HMR_2095_REV [cytosol] -> 17beta-estradiol-3,4-quinone [cytosol] + GSH [cytosol]
   Genes: GSTO1

174. (reversible) (No12)
   2.8935e-08 prot_O60760 [extracellular] + pmet_HMR_2095_REV [cytosol] -> 17beta-estradiol-3,4-quinone [cytosol] + GSH [cytosol]
   Genes: HPGDS

175. (reversible) (No13)
   2.8935e-08 prot_Q03013 [extracellular] + pmet_HMR_2095_REV [cytosol] -> 17beta-estradiol-3,4-quinone [cytosol] + GSH [cytosol]
   Genes: GSTM4

176. (reversible) (No14)
   2.8935e-08 prot_O15217 [extracellular] + pmet_HMR_2095_REV [cytosol] -> 17beta-estradiol-3,4-quinone [cytosol] + GSH [cytosol]
   Genes: GSTA4

177. (reversible) (No15)
   2.8935e-08 prot_Q16772 [extracellular] + pmet_HMR_2095_REV [cytosol] -> 17beta-estradiol-3,4-quinone [cytosol] + GSH [cytosol]
   Genes: GSTA3

178. (reversible) (No16)
   2.8935e-08 prot_Q7RTV2 [extracellular] + pmet_HMR_2095_REV [cytosol] -> 17beta-estradiol-3,4-quinone [cytosol] + GSH [cytosol]
   Genes: GSTA5

179. (reversible) (No17)
   2.8935e-08 prot_Q9Y2Q3 [extracellular] + pmet_HMR_2095_REV [cytosol] -> 17beta-estradiol-3,4-quinone [cytosol] + GSH [cytosol]
   Genes: GSTK1

180. (reversible) (No18)
   2.8935e-08 prot_P28161 [extracellular] + pmet_HMR_2095_REV [cytosol] -> 17beta-estradiol-3,4-quinone [cytosol] + GSH [cytosol]
   Genes: GSTM2

181. (reversible) (No19)
   2.8935e-08 prot_P08263 [extracellular] + pmet_HMR_2095_REV [cytosol] -> 17beta-estradiol-3,4-quinone [cytosol] + GSH [cytosol]
   Genes: GSTA1

182. (reversible) (No20)
   2.8935e-08 prot_P09210 [extracellular] + pmet_HMR_2095_REV [cytosol] -> 17beta-estradiol-3,4-quinone [cytosol] + GSH [cytosol]
   Genes: GSTA2

183. (reversible) (No21)
   2.8935e-08 prot_P30711 [extracellular] + pmet_HMR_2095_REV [cytosol] -> 17beta-estradiol-3,4-quinone [cytosol] + GSH [cytosol]
   Genes: GSTT1

184. (No2)
   2.0276e-07 prot_Q9H4Y5 [extracellular] + pmet_HMR_2095 [cytosol] -> 4-hydroxy-17beta-estradiol-2-S-glutathione [cytosol]
   Genes: GSTO2

185. (No3)
   2.0276e-07 prot_P09211 [extracellular] + pmet_HMR_2095 [cytosol] -> 4-hydroxy-17beta-estradiol-2-S-glutathione [cytosol]
   Genes: GSTP1

186. (No4)
   2.0276e-07 prot_Q99735 [extracellular] + pmet_HMR_2095 [cytosol] -> 4-hydroxy-17beta-estradiol-2-S-glutathione [cytosol]
   Genes: MGST2

187. (No5)
   2.0276e-07 prot_O43708 [extracellular] + pmet_HMR_2095 [cytosol] -> 4-hydroxy-17beta-estradiol-2-S-glutathione [cytosol]
   Genes: GSTZ1

188. (No6)
   2.0276e-07 prot_P0CG30 [extracellular] + pmet_HMR_2095 [cytosol] -> 4-hydroxy-17beta-estradiol-2-S-glutathione [cytosol]
   Genes: GSTT2B

189. (No7)
   2.0276e-07 prot_P09488 [extracellular] + pmet_HMR_2095 [cytosol] -> 4-hydroxy-17beta-estradiol-2-S-glutathione [cytosol]
   Genes: GSTM1

190. (No8)
   2.0276e-07 prot_P46439 [extracellular] + pmet_HMR_2095 [cytosol] -> 4-hydroxy-17beta-estradiol-2-S-glutathione [cytosol]
   Genes: GSTM5

191. (No9)
   2.0276e-07 prot_P21266 [extracellular] + pmet_HMR_2095 [cytosol] -> 4-hydroxy-17beta-estradiol-2-S-glutathione [cytosol]
   Genes: GSTM3

192. (No10)
   2.0276e-07 prot_O14880 [extracellular] + pmet_HMR_2095 [cytosol] -> 4-hydroxy-17beta-estradiol-2-S-glutathione [cytosol]
   Genes: MGST3

193. (No11)
   2.0276e-07 prot_P78417 [extracellular] + pmet_HMR_2095 [cytosol] -> 4-hydroxy-17beta-estradiol-2-S-glutathione [cytosol]
   Genes: GSTO1

194. (No12)
   2.0276e-07 prot_O60760 [extracellular] + pmet_HMR_2095 [cytosol] -> 4-hydroxy-17beta-estradiol-2-S-glutathione [cytosol]
   Genes: HPGDS

195. (No13)
   2.0276e-07 prot_Q03013 [extracellular] + pmet_HMR_2095 [cytosol] -> 4-hydroxy-17beta-estradiol-2-S-glutathione [cytosol]
   Genes: GSTM4

196. (No14)
   2.0276e-07 prot_O15217 [extracellular] + pmet_HMR_2095 [cytosol] -> 4-hydroxy-17beta-estradiol-2-S-glutathione [cytosol]
   Genes: GSTA4

197. (No15)
   2.0276e-07 prot_Q16772 [extracellular] + pmet_HMR_2095 [cytosol] -> 4-hydroxy-17beta-estradiol-2-S-glutathione [cytosol]
   Genes: GSTA3

198. (No16)
   2.0276e-07 prot_Q7RTV2 [extracellular] + pmet_HMR_2095 [cytosol] -> 4-hydroxy-17beta-estradiol-2-S-glutathione [cytosol]
   Genes: GSTA5

199. (No17)
   2.0276e-07 prot_Q9Y2Q3 [extracellular] + pmet_HMR_2095 [cytosol] -> 4-hydroxy-17beta-estradiol-2-S-glutathione [cytosol]
   Genes: GSTK1

200. (No18)
   2.0276e-07 prot_P28161 [extracellular] + pmet_HMR_2095 [cytosol] -> 4-hydroxy-17beta-estradiol-2-S-glutathione [cytosol]
   Genes: GSTM2

201. (No19)
   2.0276e-07 prot_P08263 [extracellular] + pmet_HMR_2095 [cytosol] -> 4-hydroxy-17beta-estradiol-2-S-glutathione [cytosol]
   Genes: GSTA1

202. (No20)
   2.0276e-07 prot_P09210 [extracellular] + pmet_HMR_2095 [cytosol] -> 4-hydroxy-17beta-estradiol-2-S-glutathione [cytosol]
   Genes: GSTA2